Organism: Homo sapiens
Category: Metabolic

Summary:
A triglyceride (TG, triacylglycerol, TAG, or triacylglyceride) is an ester derived from glycerol and three fatty acids. Triglycerides are the main constituents of body fat in humans and other animals, as well as vegetable fat. They are also present in the blood to enable the bidirectional transference of adipose fat and blood glucose from the liver, and are a major component of human skin oils. (Wikipedia) De novo biosynthesis of triglycerides is also known as the phosphatidic acid pathway, and it is mainly associated with the liver and adipose tissue. All membrane-localized enzymes are coloured dark green in the image. First, dihydroxyacetone phosphate (or glycerone phosphate) from glycolysis is used by the cytosolic enzyme glycerol-3-phosphate dehydrogenase [NAD(+)] to synthesize sn-glycerol 3-phosphate. Second, the mitochondrial outer membrane enzyme glycerol-3-phosphate acyltransferase esterifies an acyl-group to the sn-1 position of sn-glycerol 3-phosphate to form 1-acyl-sn-glycerol 3-phosphate (lysophosphatidic acid or LPA). The next three steps are localized to the endoplasmic reticulum membrane. The enzyme 1-acyl-sn-glycerol-3-phosphate acyltransferase converts LPA into phosphatidic acid (1,2-diacyl-sn-glycerol 3-phosphate) by esterifying an acyl-group to the sn-2 position of the glycerol backbone. Next, magnesium-dependent phosphatidate phosphatase catalyzes the conversion of phosphatidic acid into diacylglycerol. Last, the enzyme diacylglycerol O-acyltransferase synthesizes triacylglycerol from diacylglycerol and a fatty acyl-CoA.

Reactions:
1. NADH + Dihydroxyacetone phosphate + Hydrogen Ion => NAD + Glycerol 3-phosphate; enzyme: Glycerol-3-phosphate dehydrogenase [NAD(+)], cytoplasmic (GPD1)
2. Nonadecanoyl-CoA + Glycerol 3-phosphate => Coenzyme A + LPA(19:0/0:0); enzyme: Glycerol-3-phosphate acyltransferase 1, mitochondrial (GPAM)
3. Docosanoyl-CoA + LPA(19:0/0:0) => Coenzyme A + PA(19:0/22:0); enzyme: 1-acyl-sn-glycerol-3-phosphate acyltransferase alpha (AGPAT1)
4. PA(19:0/22:0) + Water => Phosphate + DG(19:0/22:0/0:0); enzyme: Phosphatidate phosphatase LPIN1 (LPIN1)
5. Anteisopentacosanoyl-CoA + DG(19:0/22:0/0:0) => Coenzyme A + TG(19:0/22:0/a-25:0); enzyme: Diacylglycerol O-acyltransferase 1 (DGAT1)

Linked pathways:
Glycolysis via Dihydroxyacetone phosphate

Proteins:
Glycerol-3-phosphate acyltransferase 1, mitochondrial (GPAM, Q9HCL2); Glycerol-3-phosphate dehydrogenase [NAD(+)], cytoplasmic (GPD1, P21695); 1-acyl-sn-glycerol-3-phosphate acyltransferase alpha (AGPAT1, Q99943); Diacylglycerol O-acyltransferase 1 (DGAT1, O75907); Phosphatidate phosphatase LPIN1 (LPIN1, Q14693)

Metabolites:
Anteisopentacosanoyl-CoA; Coenzyme A; DG(19:0/22:0/0:0); Dihydroxyacetone phosphate; Docosanoyl-CoA; Glycerol 3-phosphate; Hydrogen Ion; LPA(19:0/0:0); NAD; NADH; Nonadecanoyl-CoA; PA(19:0/22:0); Phosphate; TG(19:0/22:0/a-25:0); Water

References:
PMID 18238778, PMID 21873652, PMID 16214399, PMID 8944226, PMID 24549054, PMID 7772607, PMID 14702039, PMID 17974005

Pathway: De Novo Triacylglycerol Biosynthesis TG(19:0/22:0/a-25:0) (SMP0033434, PW034336)